Cardiolipin Biosynthesis CL(15:0/i-15:0/i-17:0/20:0) (SMP0205148)

Organism: Homo sapiens
Category: Metabolite Pathway / Metabolic

Summary:
Cardiolipin (CL) is an important component of the inner mitochondrial membrane where it constitutes about 20% of the total lipid composition. It is essential for the optimal function of numerous enzymes that are involved in mitochondrial energy metabolism (Wikipedia). Cardiolipin biosynthesis occurs mainly in the mitochondria, but there also exists an alternative synthesis route for CDP-diacylglycerol that takes place in the endoplasmic reticulum. This second route may supplement this pathway. All membrane-localized enzymes are coloured dark green in the image. First, dihydroxyacetone phosphate (or glycerone phosphate) from glycolysis is used by the cytosolic enzyme glycerol-3-phosphate dehydrogenase [NAD(+)] to synthesize sn-glycerol 3-phosphate. Second, the mitochondrial outer membrane enzyme glycerol-3-phosphate acyltransferase esterifies an acyl-group to the sn-1 position of sn-glycerol 3-phosphate to form 1-acyl-sn-glycerol 3-phosphate (lysophosphatidic acid or LPA). Third, the enzyme 1-acyl-sn-glycerol-3-phosphate acyltransferase converts LPA into phosphatidic acid (PA or 1,2-diacyl-sn-glycerol 3-phosphate) by esterifying an acyl-group to the sn-2 position of the glycerol backbone. PA is then transferred to the inner mitochondrial membrane to continue cardiolipin synthesis. Fourth, magnesium-dependent phosphatidate cytidylyltransferase catalyzes the conversion of PA into CDP-diacylglycerol. Fifth, CDP-diacylglycerol--glycerol-3-phosphate 3-phosphatidyltransferase synthesizes phosphatidylglycerophosphate (PGP). Sixth, phosphatidylglycerophosphatase and protein-tyrosine phosphatase dephosphorylates PGP to form phosphatidylglycerol (PG). Last, cardiolipin synthase catalyzes the synthesis of cardiolipin by transferring a phosphatidyl group from a second CDP-diacylglycerol to PG. It requires a divalent metal cation cofactor.

References:
PMID 16678169, PMID 21173190, PMID 22409430, PMID 16460752, PMID 24549054, PMID 7772607, PMID 14702039